# Cardiolipin Biosynthesis CL(10:0/23:0/23:0/i-24:0) (SMP0179134)

Organism: Homo sapiens
Category: Metabolite Pathway / Metabolic

## Reactions among these elements
1. Dihydroxyacetone phosphate + NADH => Glycerol 3-phosphate + NAD; catalysed by Glycerol-3-phosphate dehydrogenase [NAD(+)], cytoplasmic (GPD1)
2. Decanoyl-CoA + Glycerol 3-phosphate => Coenzyme A + LysoPA(10:0/0:0); catalysed by Glycerol-3-phosphate acyltransferase (GPAM), glycerol-3-phosphate acyltransferase

## Proteins
Glycerol-3-phosphate dehydrogenase [NAD(+)], cytoplasmic (GPD1, P21695); 1-Acyl-sn-glycerol-3-phosphate acyltransferase epsilon (AGPAT5, Q9NUQ2); Phosphatidate cytidylyltransferase 2 (CDS2, O95674); CDP-diacylglycerol--glycerol-3-phosphate 3-phosphatidyltransferase, mitochondrial (PGS1, Q32NB8); Phosphatidylglycerophosphatase and protein-tyrosine phosphatase 1 (PTPMT1, Q8WUK0); Glycerol-3-phosphate acyltransferase

## Genes in the diagram
GPAM

## Metabolites
Coenzyme A; Cytidine monophosphate; Cytidine triphosphate; Decanoyl-CoA; Dihydroxyacetone phosphate; Glycerol 3-phosphate; Hydrogen Ion; LysoPA(10:0/0:0); NAD; NADH; PG(16:0/16:0); Phosphate; Pyrophosphate; Water

## Description
Cardiolipin (CL) is an important component of the inner mitochondrial membrane where it constitutes about 20% of the total lipid composition. It is essential for the optimal function of numerous enzymes that are involved in mitochondrial energy metabolism (Wikipedia). Cardiolipin biosynthesis occurs mainly in the mitochondria, but there also exists an alternative synthesis route for CDP-diacylglycerol that takes place in the endoplasmic reticulum. This second route may supplement this pathway. All membrane-localized enzymes are coloured dark green in the image. First, dihydroxyacetone phosphate (or glycerone phosphate) from glycolysis is used by the cytosolic enzyme glycerol-3-phosphate dehydrogenase [NAD(+)] to synthesize sn-glycerol 3-phosphate. Second, the mitochondrial outer membrane enzyme glycerol-3-phosphate acyltransferase esterifies an acyl-group to the sn-1 position of sn-glycerol 3-phosphate to form 1-acyl-sn-glycerol 3-phosphate (lysophosphatidic acid or LPA). Third, the enzyme 1-acyl-sn-glycerol-3-phosphate acyltransferase converts LPA into phosphatidic acid (PA or 1,2-diacyl-sn-glycerol 3-phosphate) by esterifying an acyl-group to the sn-2 position of the glycerol backbone. PA is then transferred to the inner mitochondrial membrane to continue cardiolipin synthesis. Fourth, magnesium-dependent phosphatidate cytidylyltransferase catalyzes the conversion of PA into CDP-diacylglycerol. Fifth, CDP-diacylglycerol--glycerol-3-phosphate 3-phosphatidyltransferase synthesizes phosphatidylglycerophosphate (PGP). Sixth, phosphatidylglycerophosphatase and protein-tyrosine phosphatase dephosphorylates PGP to form phosphatidylglycerol (PG). Last, cardiolipin synthase catalyzes the synthesis of cardiolipin by transferring a phosphatidyl group from a second CDP-diacylglycerol to PG. It requires a divalent metal cation cofactor.

## References
PMID 16678169, PMID 21173190, PMID 22409430, PMID 16460752, PMID 24549054, PMID 7772607, PMID 14702039, PMID 17974005